Folate biosynthesis in Flavonifractor plautii
Subsystem of KBase model GCF_001688625.2, a genome-scale metabolic model of Flavonifractor plautii. It holds 4 reactions and 2 genes.
The model file names no subsystems; reactions are grouped by the subsystem or pathway that their identifiers have in BiGG, VMH, KEGG or MetaCyc, so a group may be only a fragment of its pathway.

1. 2-Amino-4-hydroxy-6-(erythro-1,2,3-trihydroxypropyl) dihydropteridine triphosphate phosphohydrolase (alkaline optimum), EC 3.1.3.1
   3 H2O + 7,8-Dihydroneopterin 3'-triphosphate => 3 Phosphate + 3 H+ + Dihydroneopterin  (cytosol)
   Genes: A4U99_RS00810 and A4U99_RS13175

2. 2-amino-4-hydroxy-6-(D-erythro-1,2,3-trihydroxypropyl)-7,8-dihydropteridine glycolaldehyde-lyase, EC 4.1.2.25
   Dihydroneopterin => Glycolaldehyde + 6-hydroxymethyl dihydropterin  (cytosol)

3. 2-amino-4-hydroxy-6-hydroxymethyl-7,8-dihydropteridine:4-aminobenzoate 2-amino-4-hydroxydihydropteridine-6-methenyltransferase, EC 2.5.1.15
   ABEE + 6-hydroxymethyl dihydropterin => H2O + Dihydropteroate  (cytosol)

4. 7,8-dihydropteroate:L-glutamate ligase (ADP-forming), EC 6.3.2.12, 6.3.2.17
   ATP + L-Glutamate + Dihydropteroate => ADP + Phosphate + H+ + Dihydrofolate  (cytosol)

Genes: A4U99_RS00810, A4U99_RS13175